Path2Models BMID000000140570: Xylene degradation
Organism: Sphingobium japonicum (strain NBRC 101211 / UT26S)
15 reactions and 17 genes.
The model assigns no subsystems; reactions are grouped by the KEGG pathway of their KEGG reaction, so a group may be only a fragment of its pathway. Arrows are two-way because the pipeline did not curate directions.

- H(+) + 2-Hydroxy-6-keto-2,4-heptadienoate <-> 3-methylcatechol + dioxygen in the intracellular. 3-Methylcatechol:oxygen 2,3-oxidoreductase(decyclizing) (EC 1.13.11.-, 1.13.11.2), encoded by SJA_C1_11960 or MetaCyc_GHEL_1213_MONOMER. KEGG R04089.
- H(+) + NADH(2-) + dioxygen + p-cumate <-> cis-5,6-dihydroxy-4-isopropylcyclohexa-1,3-dienecarboxylate + NAD(+) in the intracellular. R05247 (EC 1.13.11.-, 1.14.12.-), encoded by SJA_C1_25240 or SJA_C1_25250 or SJA_C1_26560. KEGG R05247.
- H(+) + NADH(2-) + acetyl-CoA(4-) <-> CoA + acetaldehyde + NAD(+) in the intracellular. acetaldehyde:NAD+ oxidoreductase (CoA-acetylating) (EC 1.2.1.10), encoded by SJA_C1_11900 or MetaCyc_GHEL_1207_MONOMER. KEGG R00228.
- pyruvate + acetaldehyde <-> 4-hydroxy-2-oxopentanoate in the intracellular. 4-hydroxy-2-oxopentanoate pyruvate-lyase (acetaldehyde-forming) (EC 4.1.3.39), encoded by SJA_C1_11910 or MetaCyc_GHEL_1208_MONOMER. KEGG R00750.
- H2O + 2-Hydroxy-2,4-pentadienoate <-> 4-hydroxy-2-oxopentanoate in the intracellular. R02601 (EC 4.2.1.-, 4.2.1.80), encoded by SJA_C1_11870 or MetaCyc_GHEL_1204_MONOMER. KEGG R02601.
- H(+) + NADH(2-) + p-tolualdehyde <-> 4-methylbenzyl alcohol + NAD(+) in the intracellular. 4-Methylbenzyl alcohol:NAD+ oxidoreductase (EC 1.1.1.90), encoded by SJA_C2_04960 or MetaCyc_GHEL_4092_MONOMER. KEGG R05282.
- H(+) + NADH(2-) + m-tolualdehyde <-> 3-methylbenzyl alcohol + NAD(+) in the intracellular. R05347 (EC 1.1.1.90), encoded by SJA_C2_04960 or MetaCyc_GHEL_4092_MONOMER. KEGG R05347.
- H(+) + NADH(2-) + o-tolualdehyde <-> 2-Methylbenzyl alcohol + NAD(+) in the intracellular. R05348 (EC 1.1.1.90), encoded by SJA_C2_04960. KEGG R05348.
- H2O + 2-Hydroxy-5-methyl-cis,cis-muconic semialdehyde + NAD(+) <-> H(+) + H(+) + NADH(2-) + 2-Hydroxy-5-methyl-cis,cis-muconate in the intracellular. 2-hydroxy-5-methyl-cis,cis-muconic semialdehyde:NAD+ 6-oxidoreductase (EC 1.2.1.32), encoded by SJA_C1_11860. KEGG R05353.
- 2-Hydroxy-5-methyl-cis,cis-muconate <-> 5-methyl-2-oxo-3-hexene-1,6-dioate in the intracellular. 2-Hydroxy-5-methyl-cis,cis-muconate 2-Oxo-5-methyl-cis-muconate isomerase (EC 5.3.2.-), encoded by SJA_C1_11890 or SJA_C1_16180. KEGG R05389.
- H(+) + 5-methyl-2-oxo-3-hexene-1,6-dioate <-> CO(2) + 2-Hydroxy-cis-hex-2,4-dienoate in the intracellular. 2-Oxo-5-methyl-cis-muconate carboxy-lyase (EC 4.1.1.77), encoded by SJA_C1_11880. KEGG R05374.
- 2-Hydroxy-cis-hex-2,4-dienoate + H2O <-> 4-hydroxy-2-oxohexanoate in the intracellular. R05297 (EC 4.2.1.132, 4.2.1.80), encoded by SJA_C1_11870. KEGG R05297, R05864.
- pyruvate + propanal <-> 4-hydroxy-2-oxohexanoate in the intracellular. R05298 (EC 4.1.3.-, 4.1.3.39), encoded by SJA_C1_11910 or MetaCyc_GHEL_1208_MONOMER. KEGG R05298.
- H(+) + 2-Hydroxy-5-methyl-cis,cis-muconic semialdehyde <-> dioxygen + 4-methylcatechol in the intracellular. 4-Methylcatechol:oxygen 2,3-oxidoreductase(decyclizing) (EC 1.13.11.2), encoded by SJA_C1_11960 or MetaCyc_GHEL_1213_MONOMER. KEGG R05295.
- H2O + 2-Hydroxy-6-keto-2,4-heptadienoate <-> H(+) + acetate + 2-Hydroxy-2,4-pentadienoate in the intracellular. R05138 (EC 3.7.1.-), no gene assigned. KEGG R05138.